Pyruvate metabolism in an organism or community that the file does not name
Subsystem of SRR9205756.asm1 (Gibbons-Lab/2021_microbiome_course_data), a genome-scale metabolic model of an organism or community that the file does not name. It holds 19 reactions and 25 genes.
The model file names no subsystems; reactions are grouped by the subsystem or pathway that their identifiers have in BiGG, VMH, KEGG or MetaCyc, so a group may be only a fragment of its pathway.

reaction | equation | compartment | EC | gene rule | PMID
AADb | Acetate + ATP <-> Acetyl-adenylate + Diphosphate | cytosol | - | k141_26_269 | -
AADa | Acetyl-adenylate + CoA <-> Acetyl-CoA + AMP | cytosol | - | k141_26_269 | -
ACALD: Acetaldehyde dehydrogenase (acetylating) | Acetaldehyde + CoA + NAD+ <-> Acetyl-CoA + H+ + NADH | cytosol | 1.2.1.10 | k141_26_281 or k141_40_32 | -
PTAr: Phosphotransacetylase | Acetyl-CoA + Phosphate <-> Acetyl phosphate + CoA | cytosol | 2.3.1.8 | k141_26_174 or k141_33_52 | -
ACKr: Acetate kinase | Acetate + ATP <-> Acetyl phosphate + ADP | cytosol | 2.7.2.1, 2.7.2.15 | k141_26_175 or k141_82_318 | -
SUCOAACTr: Succinyl-CoA:acetate CoA transferase | Acetate + Succinyl-CoA <-> Acetyl-CoA + Succinate | cytosol | 2.8.3.18 | k141_56_94 | -
ACLS_d: 2-alpha-Hydroxyethylthiamine diphosphate lipoamide | Hydroxy ethyl Thiamin diphosphate + Lipoamide <-> S-Acetyldihydrolipoamide + Thiamine diphosphate | cytosol | - | k141_42_32 | -
ACS: Acetyl-CoA synthetase | Acetate + ATP + CoA -> Acetyl-CoA + AMP + Diphosphate | cytosol | 6.2.1.1 | k141_26_269 | -
ALR3: Aldose reductase (acetol) | Acetol cytosol + H+ + NADPH -> (S)-Propane-1,2-diol + NADP+ | cytosol | - | k141_48_57 | -
NAabcO: Sodium transport out via ABC system | ATP [cytosol] + H2O [cytosol] + Sodium [cytosol] -> ADP [cytosol] + H+ [cytosol] + Sodium [extracellular space] + Phosphate [cytosol] | several | 3.6.3.15, 3.6.3.7 | k141_84_29 or (k141_82_3 and k141_82_4) | -
OAADC: Oxaloacetate decarboxylase | H+ + Oxaloacetate -> CO2 + Pyruvate | cytosol | 1.1.1.38, 1.1.1.40, 4.1.1.3 | k141_108_40 or k141_33_52 | -
LDH_D: D-lactate dehydrogenase | D-Lactate + NAD+ <-> H+ + NADH + Pyruvate | cytosol | 1.1.1.28 | k141_3_3 | -
PFL: Pyruvate formate lyase | CoA + Pyruvate -> Acetyl-CoA + Formate | cytosol | 2.3.1.54 | k141_101_126 or k141_99_23 or (k141_99_23 and k141_99_24) | -
PFOR: Pyruvate flavodoxin oxidoreductase | CoA + Flavodoxin (oxidized) - obsolete + H+ + Pyruvate -> Acetyl-CoA + CO2 + Flavodoxin (reduced) - obsolete | cytosol | 1.2.7.-, 1.2.7.1 | k141_66_89 or (k141_66_89 and k141_82_71) | -
OAADCS: Oxaloacetate decarboxylase sodium pump | H+ [cytosol] + 2 Sodium [cytosol] + Oxaloacetate [cytosol] -> CO2 [cytosol] + 2 Sodium [periplasm] + Pyruvate [cytosol] | several | - | k141_108_40 | -
ALCD2ir: Alcohol dehydrogenase  reverse rxn  acetaldehyde   ethanol | Acetaldehyde + H+ + NADH <-> Ethanol + NAD+ | cytosol | 1.1.1.1, 1.1.1.71 | k141_26_281 or k141_26_99 or k141_53_88 | -
ALCD2x: Alcohol dehydrogenase (ethanol) | Ethanol + NAD+ <-> Acetaldehyde + H+ + NADH | cytosol | 1.1.1.1, 1.1.1.71 | k141_26_281 or k141_26_99 or k141_40_32 or k141_53_88 or k141_53_89 | -
MLG | Reduced glutathione + H+ + Methylglyoxal -> S-lactoyl-glutathione | cytosol | - | k141_108_156 | -
SLGH | H2O + S-lactoyl-glutathione -> Reduced glutathione + 2 H+ + D-Lactate | cytosol | - | k141_84_45 | -